Path2Models BMID000000140723: Propanoate metabolism
Organism: Salmonella dublin (strain CT_02021853)
21 reactions and 42 genes.
The model assigns no subsystems; reactions are grouped by the KEGG pathway of their KEGG reaction, so a group may be only a fragment of its pathway. Arrows are two-way because the pipeline did not curate directions.

reaction | equation | compartment | EC | gene rule | PMID
Acetyl-CoA:acetyl-CoA C-acetyltransferase | CoA + acetoacetyl-CoA(4-) ⇌ 2 acetyl-CoA(4-) | intracellular | 2.3.1.16, 2.3.1.9 | SeD_A3352 | -
Acetyl-CoA:carbon-dioxide ligase (ADP-forming) | H(+) + malonyl-CoA(5-) + ADP + phosphate ⇌ acetyl-CoA(4-) + ATP + bicarbonate | intracellular | 6.4.1.2 | SeD_A0254 or SeD_A2717 or SeD_A3739 or SeD_A3740 | -
glycerone-phosphate phosphate-lyase (methylglyoxal-forming) | methylglyoxal + phosphate ⇌ glycerone phosphate | intracellular | 4.2.3.3 | SeD_A1151 or MetaCyc_GH9O_2478_MONOMER | -
Propane-1,2-diol:NAD+ oxidoreductase | H(+) + NADH(2-) + (S)-lactaldehyde ⇌ propane-1,2-diol + NAD(+) | intracellular | 1.1.1.77 | SeD_A3296 | -
propane-1,2-diol hydro-lyase | H2O + propanal ⇌ propane-1,2-diol | intracellular | 4.2.1.28 | SeD_A2376 or SeD_A2377 or SeD_A2378 | -
Propane-1,3-diol:NAD+ 1-oxidoreductase | H(+) + NADH(2-) + propanal ⇌ propan-1-ol + NAD(+) | intracellular | 1.1.1.1, 1.1.1.202 | SeD_A2388 or MetaCyc_GH9O_1491_MONOMER or MetaCyc_GH9O_1728_MONOMER or MetaCyc_GH9O_2684_MONOMER | -
propanal:NAD+ oxidoreductase (CoA-acylating) | H(+) + NADH(2-) + propionyl-CoA(4-) ⇌ CoA + NAD(+) + propanal | intracellular | 1.2.1.10, 1.2.1.27 | SeD_A2387 | -
ATP:propanoate phosphotransferase | ATP + propionate ⇌ propanoyl phosphate + ADP | intracellular | 2.7.2.1, 2.7.2.15 | SeD_A3600 or SeD_A2393 or SeD_A2686 or MetaCyc_GH9O_1045_MONOMER or MetaCyc_GH9O_4035_MONOMER | -
propanoyl-CoA:phosphate propanoyltransferase | CoA + propanoyl phosphate ⇌ propionyl-CoA(4-) + phosphate | intracellular | 2.3.1.8, 2.3.1.n10 | SeD_A2687 or SeD_A2383 | -
propanoyl-CoA:formate C-propanoyltransferase | formate + propionyl-CoA(4-) ⇌ CoA + 2-oxobutanoate | intracellular | 2.3.1.54 | SeD_A0944 or SeD_A1037 or SeD_A3599 or SeD_A4519 | -
Propionyladenylate:CoA propionyltransferase | H(+) + AMP + propionyl-CoA(4-) ⇌ CoA + propanoyl-AMP(1-) | intracellular | 6.2.1.1, 6.2.1.17 | SeD_A0403 or SeD_A4670 | -
ATP:propanoate adenylyltransferase | H(+) + ATP + propionate ⇌ diphosphate(3-) + propanoyl-AMP(1-) | intracellular | 2.8.3.1, 6.2.1.1, 6.2.1.17 | SeD_A0403 or SeD_A4670 | -
propanoyl-CoA:oxaloacetate C-propanoyltransferase (thioester-hydrolysing, 1-carboxyethyl-forming) | H2O + oxaloacetate + propionyl-CoA(4-) ⇌ H(+) + (2R,3S)-2-methylcitrate + CoA | intracellular | 2.3.3.5, 4.1.3.31 | SeD_A0401 | -
2-Hydroxybutane-1,2,3-tricarboxylate hydro-lyase | (2R,3S)-2-methylcitrate ⇌ (Z)-but-2-ene-1,2,3-tricarboxylate + H2O | intracellular | 4.2.1.79 | SeD_A0402 | -
(2S,3R)-3-Hydroxybutane-1,2,3-tricarboxylate hydro-lyase | (2S,3R)-3-hydroxybutane-1,2,3-tricarboxylate ⇌ (Z)-but-2-ene-1,2,3-tricarboxylate + H2O | intracellular | 4.2.1.99 | SeD_A0172 or MetaCyc_GH9O_196_MONOMER | -
Propanoyl-CoA:(acceptor) 2,3-oxidoreductase | Electron-transferring flavoprotein + propionyl-CoA(4-) ⇌ a reduced electron-transfer flavoprotein + acryloyl-CoA(4-) | intracellular | 1.3.8.7, 1.3.99.3 | SeD_A0960 | -
3-Hydroxypropionyl-CoA hydro-lyase | H2O + acryloyl-CoA(4-) ⇌ 3-hydroxypropanoyl-CoA(4-) | intracellular | 4.2.1.116, 4.2.1.17 | SeD_A2742 or SeD_A4369 or MetaCyc_GH9O_3218_MONOMER | -
beta-alanine:2-oxoglutarate aminotransferase | 3-oxopropanoate + L-glutamate ⇌ beta-alanine zwitterion + 2-oxoglutarate | intracellular | 2.6.1.19, 2.6.1.55 | MetaCyc_GH9O_3460_MONOMER | -
Succinate:CoA ligase (ADP-forming) | ADP + phosphate + succinyl-CoA(5-) ⇌ CoA + succinate(2-) + ATP | intracellular | 6.2.1.4, 6.2.1.5 | SeD_A0832 or SeD_A0833 | -
(2S,3R)-3-hydroxybutane-1,2,3-tricarboxylate pyruvate-lyase (succinate-forming) | pyruvate + succinate(2-) ⇌ (2S,3R)-3-hydroxybutane-1,2,3-tricarboxylate | intracellular | 4.1.3.30 | SeD_A0400 or MetaCyc_GH9O_3222_MONOMER | -
Succinate:CoA ligase (GDP-forming) | H(+) + CoA + succinate(2-) + GTP ⇌ GDP(2-) + phosphate + succinyl-CoA(5-) | intracellular | 6.2.1.4 | SeD_A0832 or SeD_A0833 | -